One subsystem of AGORA2 Lactobacillus reuteri MM4 1A, a genome-scale metabolic model of Lactobacillus reuteri MM4 1A, version 2.01: 6 reactions and 3 genes.
Reactions are grouped by the subsystem they have in other AGORA2 strains.

1. 4-(cytidine 5-diphospho)-2-C-methyl-D-erythritol kinase, EC 2.7.1.148
   4-(cytidine 5-diphospho)-2-C-methyl-D-erythritol + ATP -> 2-phospho-4-(cytidine 5-diphospho)-2-C-methyl-D-erythritol + ADP + H+  (cytoplasm)
   Genes: 548485.3.peg.1402

2. 1-deoxy-D-xylulose 5-phosphate synthase, EC 4.1.3.37
   Glyceraldehyde 3-phosphate + H+ + Pyruvate -> CO2 + 1-deoxy-D-xylulose 5-phosphate  (cytoplasm)
   Genes: 548485.3.1300.peg

3. 1-deoxy-D-xylulose reductoisomerase, EC 1.1.1.267
   1-deoxy-D-xylulose 5-phosphate + H+ + NADPH -> 2-C-methyl-D-erythritol 4-phosphate + NADP+  (cytoplasm)

4. geranylgeranyltranstransferase, EC 2.5.1.81
   2-trans,6-trans,10-trans-geranylgeranyl diphosphate(3-) + Isopentenyl diphosphate -> all-trans-Pentaprenyl diphosphate + Diphosphate  (cytoplasm)
   Genes: 548485.3.peg.915

5. trans-pentaprenyltranstransferase, EC 2.5.1.90
   Isopentenyl diphosphate + all-trans-Pentaprenyl diphosphate -> all-trans-Hexaprenyl diphosphate + Diphosphate  (cytoplasm)
   Genes: 548485.3.peg.915

6. trans-hexaprenyltranstransferase, EC 2.5.1.30
   all-trans-Hexaprenyl diphosphate + Isopentenyl diphosphate -> all-trans-Heptaprenyl diphosphate + Diphosphate  (cytoplasm)
   Genes: 548485.3.peg.915

Genes: 548485.3.peg.1402, 548485.3.1300.peg, 548485.3.peg.915

Subsystem: Terpenoid backbone biosynthesis